FSW8-bin-3_model_KBase_model (celawson87/reverseEcology): Alanine, aspartate and glutamate metabolism
Organism: an organism or community that the file does not name
9 reactions and 16 genes.
The model file names no subsystems; reactions are grouped by the subsystem or pathway that their identifiers have in BiGG, VMH, KEGG or MetaCyc, so a group may be only a fragment of its pathway.

reaction | equation | compartment | EC | gene rule | PMID
L-Aspartic acid:oxygen oxidoreductase (deaminating) | H2O + O2 + L-Aspartate → NH3 + H2O2 + Oxaloacetate | cytosol_0 | 1.4.3.16, 1.4.3.2 | FSW8-bin-3.genome.CDS.1827 or FSW8-bin-3.genome.CDS.3141 | -
L-Aspartate:2-oxoglutarate aminotransferase | 2-Oxoglutarate + L-Aspartate ⇌ L-Glutamate + Oxaloacetate | cytosol_0 | 2.6.1.1 | FSW8-bin-3.genome.CDS.2619 | -
L glutamine D fructose 6 phosphate isomerase deaminating | L-Glutamine + D-fructose-6-phosphate ⇌ L-Glutamate + D-Glucosamine phosphate | cytosol_0 | 2.6.1.16 | FSW8-bin-3.genome.CDS.2315 | -
S 1 pyrroline 5 carboxylate NAD oxidoreductase | 2 H2O + NAD + 1-Pyrroline-5-carboxylate ⇌ NADH + L-Glutamate + H+ | cytosol_0 | 1.5.1.12 | FSW8-bin-3.genome.CDS.1922 or FSW8-bin-3.genome.CDS.2104 | -
L-Glutamate:NADP+ oxidoreductase (transaminating) | NADP + 2 L-Glutamate ⇌ NADPH + 2-Oxoglutarate + L-Glutamine + H+ | cytosol_0 | 1.4.1.13 | (FSW8-bin-3.genome.CDS.1337 or FSW8-bin-3.genome.CDS.2937 or FSW8-bin-3.genome.CDS.2935) and (FSW8-bin-3.genome.CDS.2938 or FSW8-bin-3.genome.CDS.1340) | -
Carbon dioxide ammonia ligase ADP forming carbamate phosphorylating | H2O + 2 ATP + CO2 + NH3 ⇌ 2 ADP + Phosphate + 3 H+ + Carbamoylphosphate | cytosol_0 | 6.3.4.16, 6.3.4.16- | FSW8-bin-3.genome.CDS.2698 or FSW8-bin-3.genome.CDS.1695 | -
L-Alanine:NAD+ oxidoreductase (deaminating) | H2O + NAD + L-Alanine ⇌ NADH + NH3 + Pyruvate + H+ | cytosol_0 | 1.4.1.1 | FSW8-bin-3.genome.CDS.2992 | -
L-Citrulline:L-aspartate ligase (AMP-forming) | ATP + L-Aspartate + Citrulline ⇌ PPi + AMP + 2 H+ + L-Argininosuccinate | cytosol_0 | 6.3.4.5 | FSW8-bin-3.genome.CDS.3156 | -
2 Nomega L argininosuccinate arginine lyase fumarate forming | L-Argininosuccinate ⇌ L-Arginine + Fumarate | cytosol_0 | 4.3.2.1 | FSW8-bin-3.genome.CDS.2916 | -